One subsystem of Path2Models BMID000000140516, a genome-scale metabolic model of Cellvibrio gilvus (strain ATCC 13127 / NRRL B-14078): 6 reactions and 3 genes.
The model assigns no subsystems; reactions are grouped by the KEGG pathway of their KEGG reaction, so a group may be only a fragment of its pathway. Arrows are two-way because the pipeline did not curate directions.

1. 1,3,4,6-tetrachloro-1,4-cyclohexadiene chlorohydrolase, EC 3.8.1.5
   H2O + (3R,6R)-1,3,4,6-tetrachlorocyclohexa-1,4-diene <-> H(+) + 2,4,5-trichlorocyclohexa-2,5-dien-1-ol + Cl(-)  (intracellular)
   Genes: Celgi_0640
   KEGG R05369

2. R05370, EC 3.8.1.5
   H2O + 2,4,5-trichlorocyclohexa-2,5-dien-1-ol <-> H(+) + Cl(-) + 2,5-dichloro-2,5-cyclohexadiene-1,4-diol  (intracellular)
   Genes: Celgi_0640
   KEGG R05370

3. Chloroacetic acid halidohydrolase, EC 3.8.1.10, 3.8.1.2, 3.8.1.3, 3.8.1.9
   H(+) + glycolate + Cl(-) <-> chloroacetate + H2O  (intracellular)
   Genes: Celgi_1772
   KEGG R05287

4. beta-hexachlorocyclohexane halidohydrolase, EC 3.8.1.5
   H2O + beta-hexachlorocyclohexane <-> H(+) + Cl(-) + beta-2,3,4,5,6-Pentachlorocyclohexanol  (intracellular)
   Genes: Celgi_0640
   KEGG R07669

5. beta-2,3,4,5,6-Pentachlorocyclohexanol halidohydrolase, EC 3.8.1.5
   H2O + beta-2,3,4,5,6-Pentachlorocyclohexanol <-> H(+) + Cl(-) + beta-2,3,5,6-Tetrachloro-1,4-cyclohexanediol  (intracellular)
   Genes: Celgi_0640
   KEGG R07670

6. benzene,NADH:oxygene 1,2-oxidoreductase, EC 1.14.12.3
   H(+) + NADH(2-) + benzene + dioxygen <-> cis-1,2-dihydrobenzene-1,2-diol + NAD(+)  (intracellular)
   Genes: Celgi_1921
   KEGG R03543

Genes: Celgi_0640, Celgi_1772, Celgi_1921

Subsystem: Chlorocyclohexane and chlorobenzene degradation